tunicamycin biosynthesis in an organism or community that the file does not name
Subsystem of TRUNC_050 (petemeng/metagenomics-best-practices), a genome-scale metabolic model of an organism or community that the file does not name. It holds 30 reactions and 3 genes.

- H2O + NAD => 2 H+ + AMP + Nicotinamide ribonucleotide in the cytosol. NAD+ phosphohydrolase (EC 3.6.1.23, 3.6.1.9), encoded by TRUNC_050__k141_31077_42 or TRUNC_050__k141_50134_60.
- H2O + Nicotinamide ribonucleotide => Phosphate + N-Ribosylnicotinamide in the cytosol. Nicotinamide ribonucleotide phosphohydrolase (EC 3.1.3.5), encoded by TRUNC_050__k141_22184_5.
- H2O + FAD => 2 H+ + AMP + FMN in the cytosol. FAD nucleotidohydrolase (EC 3.6.1.23, 3.6.1.9), encoded by TRUNC_050__k141_31077_42 or TRUNC_050__k141_50134_60.
- H2O + AMP => Phosphate + Adenosine in the cytosol. Adenosine 5'-monophosphate phosphohydrolase (EC 3.1.3.5), encoded by TRUNC_050__k141_22184_5.
- H2O + UDP-glucose => 2 H+ + UMP + Glucose-1-phosphate in the cytosol. UDP-glucose glucophosphohydrolase (EC 3.6.1.23, 3.6.1.9), encoded by TRUNC_050__k141_31077_42 or TRUNC_050__k141_50134_60.
- H2O + UMP => Phosphate + Uridine in the cytosol. Uridine 5'-monophosphate phosphohydrolase (EC 3.1.3.5), encoded by TRUNC_050__k141_22184_5.
- H2O + GTP => 2 H+ + PPi + GMP in the cytosol. GTP diphosphohydrolase (diphosphate-forming) (EC 3.6.1.23, 3.6.1.9), encoded by TRUNC_050__k141_31077_42 or TRUNC_050__k141_50134_60.
- H2O + GMP => Phosphate + Guanosine in the cytosol. Guanosine 5'-monophosphate phosphohydrolase (EC 3.1.3.5), encoded by TRUNC_050__k141_22184_5.
- H2O + 3-phosphoadenylylsulfate => 2 H+ + Adenosine 3-5-bisphosphate + Sulfate in the cytosol. 3'-phosphoadenylyl-sulfate sulfohydrolase (EC 3.6.1.23, 3.6.1.9), encoded by TRUNC_050__k141_31077_42 or TRUNC_050__k141_50134_60.
- H2O + CMP => Phosphate + Cytidine in the cytosol. Cytidine-5'-monophosphate phosphohydrolase (EC 3.1.3.5), encoded by TRUNC_050__k141_22184_5.
- H2O + UTP => 2 H+ + PPi + UMP in the cytosol. Uridine triphosphate pyrophosphohydrolase (EC 3.6.1.23, 3.6.1.9), encoded by TRUNC_050__k141_31077_42 or TRUNC_050__k141_50134_60.
- H2O + ITP => 2 H+ + PPi + IMP in the cytosol. Inosine 5'-triphosphate pyrophosphohydrolase (EC 3.6.1.23, 3.6.1.9), encoded by TRUNC_050__k141_31077_42 or TRUNC_050__k141_50134_60.
- H2O + IMP => Phosphate + Inosine in the cytosol. Inosine 5'-monophosphate phosphohydrolase (EC 3.1.3.5), encoded by TRUNC_050__k141_22184_5.
- H2O + dTMP => Phosphate + Thymidine in the cytosol. Thymidylate 5'-phosphohydrolase (EC 3.1.3.5), encoded by TRUNC_050__k141_22184_5.
- H2O + dCMP => Phosphate + Deoxycytidine in the cytosol. 2'-Deoxycytidine 5'-monophosphate phosphohydrolase (EC 3.1.3.5), encoded by TRUNC_050__k141_22184_5.
- H2O + dGTP => 2 H+ + PPi + dGMP in the cytosol. 2'-Deoxyguanosine 5'-triphosphate diphosphohydrolase (EC 3.6.1.23, 3.6.1.9), encoded by TRUNC_050__k141_31077_42 or TRUNC_050__k141_50134_60.
- H2O + dGMP => Phosphate + Deoxyguanosine in the cytosol. 2'-Deoxyguanosine 5'-monophosphate phosphohydrolase (EC 3.1.3.5), encoded by TRUNC_050__k141_22184_5.
- H2O + dAMP => Phosphate + Deoxyadenosine in the cytosol. 2'-Deoxyadenosine 5'-monophosphate phosphohydrolase (EC 3.1.3.5), encoded by TRUNC_050__k141_22184_5.
- H2O + dUTP => 2 H+ + PPi + dUMP in the cytosol. dUTP nucleotidohydrolase (EC 3.6.1.23, 3.6.1.9), encoded by TRUNC_050__k141_31077_42 or TRUNC_050__k141_50134_60.
- H2O + dUMP => Phosphate + Deoxyuridine in the cytosol. 2'-Deoxyuridine 5'-monophosphate phosphohydrolase (EC 3.1.3.5), encoded by TRUNC_050__k141_22184_5.
- H2O + XTP => 2 H+ + PPi + XMP in the cytosol. XTP pyrophosphohydrolase (EC 3.6.1.23, 3.6.1.9), encoded by TRUNC_050__k141_31077_42 or TRUNC_050__k141_50134_60.
- H2O + XMP => Phosphate + Xanthosine in the cytosol. Xanthosine 5'-phosphate phosphohydrolase (EC 3.1.3.5), encoded by TRUNC_050__k141_22184_5.
- H2O + Deamido-NAD => 2 H+ + AMP + Nicotinate ribonucleotide in the cytosol. Deamino-NAD+ nucleotidohydrolase (EC 3.6.1.23, 3.6.1.9), encoded by TRUNC_050__k141_31077_42 or TRUNC_050__k141_50134_60.
- H2O + Nicotinate ribonucleotide => Phosphate + Nicotinate D-ribonucleoside in the cytosol. Nicotinate D-ribonucleotide phosphohydrolase (EC 3.1.3.5), encoded by TRUNC_050__k141_22184_5.
- H2O + Dephospho-CoA => 2 H+ + AMP + Phosphopantetheine in the cytosol. Dephospho-CoA nucleotidohydrolase (EC 3.6.1.23, 3.6.1.9), encoded by TRUNC_050__k141_31077_42 or TRUNC_050__k141_50134_60.
- H2O + dITP => 2 H+ + PPi + dIMP in the cytosol. 2'-Deoxyinosine-5'-triphosphate pyrophosphohydrolase (EC 3.6.1.23, 3.6.1.9), encoded by TRUNC_050__k141_31077_42 or TRUNC_050__k141_50134_60.
- H2O + dIMP => Phosphate + Deoxyinosine in the cytosol. 5'-nucleotidase (dIMP) (EC 3.1.3.5), encoded by TRUNC_050__k141_22184_5.
- H2O + 5'-Ribonucleotide => H+ + Phosphate + Ribonucleoside in the cytosol. 5'-ribonucleotide phosphohydrolase (EC 3.1.3.5), encoded by TRUNC_050__k141_22184_5.
- H2O + Dinucleotide => 2 Mononucleotide in the cytosol. Dinucleotide nucleotidohydrolase (EC 3.6.1.23, 3.6.1.9), encoded by TRUNC_050__k141_31077_42 or TRUNC_050__k141_50134_60.
- H2O + 6-Thioinosine-5'-triphosphate => H+ + PPi + 6-Thioinosine 5'-monophosphate in the cytosol. inosine triphosphate pyrophosphatase (EC 3.6.1.23, 3.6.1.9), encoded by TRUNC_050__k141_31077_42 or TRUNC_050__k141_50134_60.